Fatty acid activation in Saccharomyces cerevisiae S288C
Subsystem of RM11 (cdanielmachado/yeast_36_strains), a genome-scale metabolic model of Saccharomyces cerevisiae S288C. It holds 4 reactions and 3 genes.
The model file names no subsystems; reactions are grouped by the subsystem or pathway that their identifiers have in BiGG, VMH, KEGG or MetaCyc, so a group may be only a fragment of its pathway.

- ATP + CoA + Hexadecanoate (n-C16:0) <=> AMP + Palmitoyl-CoA (n-C16:0CoA) + Diphosphate in the cytosol. Fatty acid  CoA ligase  hexadecanoate (EC 6.2.1.3), encoded by FAA3 [YIL009W] or FAA1 [YOR317W] or FAA4 [YMR246W].
- ATP + CoA + Hexadecenoate (n-C16:1) <=> AMP + Hexadecenoyl-CoA (n-C16:1CoA) + Diphosphate in the cytosol. Fatty acid  CoA ligase  hexadecenoate, encoded by FAA3 [YIL009W] or FAA1 [YOR317W] or FAA4 [YMR246W].
- ATP + CoA + Octadecanoate (n-C18:0) <=> AMP + Diphosphate + Stearoyl-CoA (n-C18:0CoA) in the cytosol. Fatty acid  CoA ligase  octadecanoate (EC 6.2.1.3), encoded by FAA3 [YIL009W] or FAA1 [YOR317W] or FAA4 [YMR246W].
- ATP + CoA + Octadecenoate (n-C18:1) <=> AMP + Octadecenoyl-CoA (n-C18:1CoA) + Diphosphate in the cytosol. Fatty acid  CoA ligase  octadecenoate, encoded by FAA3 [YIL009W] or FAA1 [YOR317W] or FAA4 [YMR246W].